Generated by homology with MetaCyc database (JunGeng/Microbiota-D3): peptidoglycan biosynthesis II (staphylococci)
Organism: Intestinibacter bartlettii DSM 16795
3 reactions and 2 genes.

1. UDP-N-acetylmuramoyl-L-alanyl-D-glutamyl-meso-2,6-diaminopimelyl-D-alanyl-D-alanine:di-trans,poly-cis-undecaprenyl phosphate phospho-N-acetylmuramoyl-pentapeptide-transferase, EC 2.7.8.13
   UDP-N-acetyl-alpha-D-muramoyl-L-alanyl-gamma-D-glutamyl-L-lysyl-D-alanyl-D-alanine + di-trans,octa-cis-undecaprenyl phosphate <-> undecaprenyl-diphospho-N-acetylmuramoyl-L-alanyl-gamma-D-glutamyl-L-lysyl- D-alanyl-D-alanine + UMP  (system)
   Genes: mraY
   Rhea 21923; KEGG R05629

2. peptidoglycan glycosyltransferase, EC 2.4.1.129
   2 ditrans,octacis-undecaprenyldiphospho-N-acetyl-(N-acetylglucosaminyl)muramoyl-L-alanyl-gamma-D-isoglutaminyl-L-lysyl-(glycyl)5-D-alanyl-D-alanine -> a peptidoglycan dimer (S. aureus) + H+ + di-trans,octa-cis-undecaprenyl diphosphate  (system)
   Genes: NQ514_RS12905

3. peptidoglycan DD transpeptidase, EC 3.4.16.4
   2 a peptidoglycan dimer (S. aureus) -> a peptidoglycan with D,D cross-link (S. aureus) + D-alanine  (system)
   Genes: NQ514_RS12905

Genes: mraY, NQ514_RS12905